EMBL GEMs Bdellovibrio bacteriovorus HD100: Oxidative Phosphorylation
Organism: Bdellovibrio bacteriovorus HD100
10 reactions and 9 genes.
The model file names no subsystems; reactions are grouped by the subsystem or pathway that their identifiers have in BiGG, VMH, KEGG or MetaCyc, so a group may be only a fragment of its pathway.

1. Calcium transport via ABC system, EC 3.6.3.8
   ATP [cytosol] + H2O [cytosol] + Calcium [extracellular space] => ADP [cytosol] + Calcium [cytosol] + H+ [cytosol] + Phosphate [cytosol]
   Genes: BD_RS04230 [WP_011163461_1]

2. Glycerol-3-phosphate dehydrogenase (ubiquinone-8)
   Glycerol 3-phosphate + Ubiquinone-8 => Dihydroxyacetone phosphate + Ubiquinol-8  (cytosol)
   Genes: BD_RS00960 [WP_011162812_1]

3. Glycerol-3-phosphate dehydrogenase (menaquinone-8)
   Glycerol 3-phosphate + Menaquinone 8 => Dihydroxyacetone phosphate + Menaquinol 8  (cytosol)
   Genes: BD_RS00960 [WP_011162812_1]

4. NADH dehydrogenase (menaquinone-8 & 0 protons)
   H+ + Menaquinone 8 + NADH => Menaquinol 8 + NAD+  (cytosol)
   Genes: BD_RS01555 [WP_041583434_1]

5. NADH dehydrogenase (ubiquinone-8 )
   H+ + NADH + Ubiquinone-8 => NAD+ + Ubiquinol-8  (cytosol)
   Genes: BD_RS01555 [WP_041583434_1]

6. QRr
   H+ + NADPH + Ubiquinone => NADP+ + Ubiquinol  (cytosol)
   Genes: BD_RS01420 [WP_011162903_1]

7. Thioredoxin reductase (NADPH), EC 1.8.1.9
   H+ + NADPH + Oxidized thioredoxin => NADP+ + Reduced thioredoxin  (cytosol)
   Genes: BD_RS00810 [WP_011162783_1] or trxB [WP_011162962_1] or BD_RS10095 [WP_011164644_1] or ahpF [WP_011164921_1] or (BD_RS00810 [WP_011162783_1] and trxB [WP_011162962_1]) or (trxB [WP_011162962_1] and BD_RS10095 [WP_011164644_1]) or (trxB [WP_011162962_1] and trxA [WP_011164878_1])

8. Glycerol-3-phosphate dehydrogenase (demethylmenaquinone-8), EC 1.1.99.5
   2-Demethylmenaquinone 8 + Glycerol 3-phosphate => 2-Demethylmenaquinol 8 + Dihydroxyacetone phosphate  (cytosol)
   Genes: BD_RS00960 [WP_011162812_1]

9. Thiosulfate Dehydrogenase Demethylmenaquinol 8  periplasm
   2-Demethylmenaquinol 8 [cytosol] + 2 H+ [periplasm] + Thiosulfate [periplasm] => 2-Demethylmenaquinone 8 [cytosol] + 2 H+ [cytosol] + Hydrogen sulfide [periplasm] + Sulfite [periplasm]

10. NADH dehydrogenase (demethylmenaquinone-8 & 0 protons)
   2-Demethylmenaquinone 8 + H+ + NADH => 2-Demethylmenaquinol 8 + NAD+  (cytosol)
   Genes: BD_RS01555 [WP_041583434_1]